fatty acid beta-oxidation II (peroxisome) in Prevotella amnii DSM 23384 = JCM 14753
Subsystem of 1122979.3 (emmamglass/bacterialvaginosis_interactions), a genome-scale metabolic model of Prevotella amnii DSM 23384 = JCM 14753. It holds 3 reactions and 2 genes.
The model file names no subsystems; reactions are grouped by the subsystem or pathway that their identifiers have in BiGG, VMH, KEGG or MetaCyc, so a group may be only a fragment of its pathway.
Gene identifiers with a prefix, such as laj:A0128_11770, appear to be sequence matches in KEGG and can belong to other species.

1. Acyl-Coa Oxidase (rxn35692_c), EC 1.3.3.6
   Myristoyl-CoA + O2 → (2E)-Tetradecenoyl-CoA + H2O2  (cytosol)
   Genes: laj:A0128_11770

2. Acyl-Coa Oxidase (rxn35691_c), EC 1.3.3.6
   Palmitoyl-CoA + O2 → (2E)-Hexadecenoyl-CoA + H2O2  (cytosol)
   Genes: laj:A0128_11770

3. Acyl-Coa Oxidase (rxn35693_c), EC 1.3.3.6
   Hexanoyl-CoA + O2 → (2E)-Hexenoyl-CoA + H2O2  (cytosol)
   Genes: laj:A0128_11770 or fnu:FN1424

Genes: laj:A0128_11770, fnu:FN1424